De Novo Triacylglycerol Biosynthesis TG(18:3(6Z,9Z,12Z)/18:1(11Z)/22:6(4Z,7Z,10Z,13Z,16Z,19Z)) (SMP0024533, PW025408)

Organism: Homo sapiens
Category: Metabolic

Description
A triglyceride (TG, triacylglycerol, TAG, or triacylglyceride) is an ester derived from glycerol and three fatty acids. Triglycerides are the main constituents of body fat in humans and other animals, as well as vegetable fat. They are also present in the blood to enable the bidirectional transference of adipose fat and blood glucose from the liver, and are a major component of human skin oils. (Wikipedia) De novo biosynthesis of triglycerides is also known as the phosphatidic acid pathway, and it is mainly associated with the liver and adipose tissue. All membrane-localized enzymes are coloured dark green in the image. First, dihydroxyacetone phosphate (or glycerone phosphate) from glycolysis is used by the cytosolic enzyme glycerol-3-phosphate dehydrogenase [NAD(+)] to synthesize sn-glycerol 3-phosphate. Second, the mitochondrial outer membrane enzyme glycerol-3-phosphate acyltransferase esterifies an acyl-group to the sn-1 position of sn-glycerol 3-phosphate to form 1-acyl-sn-glycerol 3-phosphate (lysophosphatidic acid or LPA). The next three steps are localized to the endoplasmic reticulum membrane. The enzyme 1-acyl-sn-glycerol-3-phosphate acyltransferase converts LPA into phosphatidic acid (1,2-diacyl-sn-glycerol 3-phosphate) by esterifying an acyl-group to the sn-2 position of the glycerol backbone. Next, magnesium-dependent phosphatidate phosphatase catalyzes the conversion of phosphatidic acid into diacylglycerol. Last, the enzyme diacylglycerol O-acyltransferase synthesizes triacylglycerol from diacylglycerol and a fatty acyl-CoA.

Proteins
Glycerol-3-phosphate acyltransferase 1, mitochondrial (GPAM, Q9HCL2); Glycerol-3-phosphate dehydrogenase [NAD(+)], cytoplasmic (GPD1, P21695); 1-acyl-sn-glycerol-3-phosphate acyltransferase alpha (AGPAT1, Q99943); Diacylglycerol O-acyltransferase 1 (DGAT1, O75907); Phosphatidate phosphatase LPIN1 (LPIN1, Q14693)

Metabolites
Coenzyme A; DG(18:3(6Z,9Z,12Z)/18:1(11Z)/0:0); Dihydroxyacetone phosphate; Docosahexaenoyl-CoA; Glycerol 3-phosphate; Hydrogen Ion; LPA(18:3(6Z,9Z,12Z)/0:0); NAD; NADH; PA(18:3(6Z,9Z,12Z)/18:1(11Z)); Phosphate; TG(18:3(6Z,9Z,12Z)/18:1(11Z)/22:6(4Z,7Z,10Z,13Z,16Z,19Z)); Water; cis-Vaccenoyl-CoA; gamma-Linolenoyl-CoA

Steps
1. NADH + Dihydroxyacetone phosphate + Hydrogen Ion => NAD + Glycerol 3-phosphate; enzyme: Glycerol-3-phosphate dehydrogenase [NAD(+)], cytoplasmic (GPD1)
2. gamma-Linolenoyl-CoA + Glycerol 3-phosphate => Coenzyme A + LPA(18:3(6Z,9Z,12Z)/0:0); enzyme: Glycerol-3-phosphate acyltransferase 1, mitochondrial (GPAM)
3. LPA(18:3(6Z,9Z,12Z)/0:0) + cis-Vaccenoyl-CoA => Coenzyme A + PA(18:3(6Z,9Z,12Z)/18:1(11Z)); enzyme: 1-acyl-sn-glycerol-3-phosphate acyltransferase alpha (AGPAT1)
4. Water + PA(18:3(6Z,9Z,12Z)/18:1(11Z)) => DG(18:3(6Z,9Z,12Z)/18:1(11Z)/0:0) + Phosphate; enzyme: Phosphatidate phosphatase LPIN1 (LPIN1)
5. Docosahexaenoyl-CoA + DG(18:3(6Z,9Z,12Z)/18:1(11Z)/0:0) => Coenzyme A + TG(18:3(6Z,9Z,12Z)/18:1(11Z)/22:6(4Z,7Z,10Z,13Z,16Z,19Z)); enzyme: Diacylglycerol O-acyltransferase 1 (DGAT1)

Linked pathways
Glycolysis via Dihydroxyacetone phosphate

References
PMID 18238778, PMID 21873652, PMID 16214399, PMID 8944226, PMID 24549054, PMID 7772607, PMID 14702039, PMID 17974005